R_gnavus (DriesClose/Validation-PaRMMoSaHN): Calvin-Benson-Bassham cycle
Organism: an organism or community that the file does not name
24 reactions and 9 genes.

reaction | equation | compartment | EC | gene rule | PMID
3-phospho-D-glycerate carboxy-lyase (dimerizing; D-ribulose-1,5-bisphosphate-forming) | H2O + CO2 + D-Ribulose 1,5-bisphosphate -> 2 H+ + 2 3-Phosphoglycerate | cytosol | 4.1.1.39 | - | -
ATP:3-phospho-D-glycerate 1-phosphotransferase | 3-Phosphoglycerate + ATP <-> ADP + 1,3-Bisphospho-D-glycerate | cytosol | 2.7.2.3 | BPNJPA_06120 | -
D-Glyceraldehyde-3-phosphate:NADP+ oxidoreductase(phosphorylating) | H+ + NADPH + 1,3-Bisphospho-D-glycerate -> Phosphate + NADP + Glyceraldehyde3-phosphate | cytosol | 1.2.1.13 | BPNJPA_06115 | -
D-glyceraldehyde-3-phosphate aldose-ketose-isomerase | Glyceraldehyde3-phosphate <-> Glycerone-phosphate | cytosol | 5.3.1.1 | BPNJPA_06125 | -
D-fructose-1,6-bisphosphate D-glyceraldehyde-3-phosphate-lyase (glycerone-phosphate-forming) | D-fructose-1,6-bisphosphate <-> Glycerone-phosphate + Glyceraldehyde3-phosphate | cytosol | 4.1.2.13, 4.1.2.7 | BPNJPA_01230 or BPNJPA_12325 | -
Sedoheptulose 1,7-bisphosphate D-glyceraldehyde-3-phosphate-lyase | Sedoheptulose 1,7-bisphosphate <-> Glycerone-phosphate + D-Erythrose4-phosphate | cytosol | 4.1.2.13, 4.1.2.7 | BPNJPA_01230 or BPNJPA_12325 | -
D-Fructose 1-phosphate D-glyceraldehyde-3-phosphate-lyase | D-fructose-1-phosphate <-> Glycerone-phosphate + D-Glyceraldehyde | cytosol | 4.1.2.13, 4.1.2.7 | BPNJPA_01230 or BPNJPA_12325 | -
beta-D-fructose-1,6-bisphosphate D-glyceraldehyde-3-phosphate-lyase (glycerone-phosphate-forming) | 1,6-di-O-phosphonato-beta-D-fructofuranose <-> Glycerone-phosphate + Glyceraldehyde3-phosphate | cytosol | 4.1.2.13, 4.1.2.7 | BPNJPA_01230 or BPNJPA_12325 | -
D-Fructose 6-phosphate:D-glyceraldehyde-3-phosphate glycolaldehyde transferase | D-fructose-6-phosphate + Glyceraldehyde3-phosphate <-> D-Xylulose5-phosphate + D-Erythrose4-phosphate | cytosol | 2.2.1.1 | - | -
D-Ribulose-5-phosphate 3-epimerase | D-Ribulose5-phosphate <-> D-Xylulose5-phosphate | cytosol | 5.1.3.1 | BPNJPA_04385 or BPNJPA_15505 | -
Sedoheptulose-7-phosphate:D-glyceraldehyde-3-phosphate glycolaldehyde transferase | Glyceraldehyde3-phosphate + Sedoheptulose7-phosphate <-> ribose-5-phosphate + D-Xylulose5-phosphate | cytosol | 2.2.1.1 | - | -
D-ribose-5-phosphate aldose-ketose-isomerase | ribose-5-phosphate <-> D-Ribulose5-phosphate | cytosol | 5.3.1.6 | BPNJPA_01305 | -
D-ribose-5-phosphate aldose-ketose-isomerase | alpha-D-Ribose 5-phosphate <-> D-Ribulose5-phosphate | cytosol | 5.3.1.6 | BPNJPA_01305 | -
sedoheptulose-7-phosphate:D-glyceraldehyde-3-phosphate glycolaldehydetransferase | ribose-5-phosphate + Aminofructose 6-phosphate <-> Sedoheptulose7-phosphate + Iminoerythrose 4-phosphate | cytosol | 2.2.1.1 | - | -
D-Sedoheptulose-7-phosphate:thiamin diphosphate glycolaldehydetransferase | TPP + Sedoheptulose7-phosphate <-> ribose-5-phosphate + 2-(1,2-Dihydroxyethyl)-TPP | cytosol | 2.2.1.1 | - | -
D-xylulose-5-phosphate:thiamin diphosphate glycolaldehydetransferase | TPP + D-Xylulose5-phosphate <-> Glyceraldehyde3-phosphate + 2-(1,2-Dihydroxyethyl)-TPP | cytosol | 2.2.1.1 | - | -
Sedoheptulose-7-phosphate:D-glyceraldehyde-3-phosphate glycolaldehyde transferase | Glyceraldehyde3-phosphate + Sedoheptulose7-phosphate <-> D-Xylulose5-phosphate + alpha-D-Ribose 5-phosphate | cytosol | 2.2.1.1 | - | -
beta-D-Fructose 6-phosphate:D-glyceraldehyde-3-phosphate glycolaldehyde transferase | Glyceraldehyde3-phosphate + 6-O-phosphonato-beta-D-fructofuranose <-> D-Xylulose5-phosphate + D-Erythrose4-phosphate | cytosol | 2.2.1.1 | - | -
sedoheptulose-7-phosphate:D-glyceraldehyde-3-phosphate glycolaldehydetransferase | Aminofructose 6-phosphate + alpha-D-Ribose 5-phosphate <-> Sedoheptulose7-phosphate + Iminoerythrose 4-phosphate | cytosol | 2.2.1.1 | - | -
D-Sedoheptulose-7-phosphate:thiamin diphosphate glycolaldehydetransferase | TPP + Sedoheptulose7-phosphate <-> 2-(1,2-Dihydroxyethyl)-TPP + alpha-D-Ribose 5-phosphate | cytosol | 2.2.1.1 | - | -
D-Fructose-1,6-bisphosphate 1-phosphohydrolase | H2O + D-fructose-1,6-bisphosphate -> Phosphate + D-fructose-6-phosphate | cytosol | 3.1.3.11 | BPNJPA_10420 | -
D-Ribulose 1,5-bisphosphate oxygenase | O2 + D-Ribulose 1,5-bisphosphate -> 2 H+ + 3-Phosphoglycerate + 2-Phosphoglycolate | cytosol | 4.1.1.39 | - | -
beta-D-Fructose 1,6-bisphosphate 1-phosphohydrolase | H2O + 1,6-di-O-phosphonato-beta-D-fructofuranose -> Phosphate + 6-O-phosphonato-beta-D-fructofuranose | cytosol | 3.1.3.11 | BPNJPA_10420 | -
Fructose-bisphosphatase | H2O + 1,6-di-O-phosphonato-beta-D-fructofuranose -> Phosphate + D-fructose-6-phosphate | cytosol | 3.1.3.11 | BPNJPA_10420 | -

Genes: BPNJPA_10420, BPNJPA_06125, BPNJPA_01305, BPNJPA_06115, BPNJPA_01230, BPNJPA_12325, BPNJPA_06120, BPNJPA_04385, BPNJPA_15505